Eggerthella_lenta_DSM11863 (turnbaughlab/2022_Elenta_metabolicReconstructions): Pyrimidine synthesis
Organism: Eggerthella lenta
9 reactions and 34 genes.

1. Carbamoyl-Phosphate Synthase (Glutamine-Hydrolysing) (CBPS), EC 6.3.5.5
   2 ATP + L-glutamine + H2O + Bicarbonate => 2 ADP + Carbamoyl phosphate + L-glutamate + 2 H+ + phosphate  (cytosol)
   Genes: (Eggerthella_lenta_DSM11863.CDS.345_CDS or Eggerthella_lenta_DSM11863.CDS.345) and (Eggerthella_lenta_DSM11863.CDS.344 or Eggerthella_lenta_DSM11863.CDS.344_CDS)

2. aspartate carbamoyltransferase (ASPCT), EC 2.1.3.2
   L-aspartate + Carbamoyl phosphate => N-Carbamoyl-L-aspartate + H+ + phosphate  (cytosol)
   Genes: (Eggerthella_lenta_DSM11863.CDS.340_CDS or Eggerthella_lenta_DSM11863.CDS.340) or (Eggerthella_lenta_DSM11863.CDS.2819 or Eggerthella_lenta_DSM11863.CDS.2819_CDS or Eggerthella_lenta_DSM11863.CDS.2812_CDS or Eggerthella_lenta_DSM11863.CDS.2812)

3. Dihydroorotase (DHORTS), EC 3.5.2.3
   (S)-dihydroorotate + H2O <=> N-Carbamoyl-L-aspartate + H+  (cytosol)
   Genes: Eggerthella_lenta_DSM11863.CDS.341 or Eggerthella_lenta_DSM11863.CDS.341_CDS

4. CTP Synthase (Glutamine) (CTPS2), EC 6.3.4.2
   ATP + L-glutamine + H2O + UTP => ADP + CTP + L-glutamate + 2 H+ + phosphate  (cytosol)
   Genes: Eggerthella_lenta_DSM11863.CDS.3106_CDS or Eggerthella_lenta_DSM11863.CDS.3106

5. dihydoorotic acid dehydrogenase (quinone8) (DHORD2)
   (S)-dihydroorotate + Ubiquinone-8 => Orotate + Ubiquinol-8  (cytosol)
   Genes: (Eggerthella_lenta_DSM11863.CDS.354_CDS or Eggerthella_lenta_DSM11863.CDS.354) and (Eggerthella_lenta_DSM11863.CDS.353_CDS or Eggerthella_lenta_DSM11863.CDS.353)

6. Orotidine-5-phosphate pyrophosphate phosphoribosyltransferase (OROTPT)
   Orotate + 5-Phospho-alpha-D-ribose 1-diphosphate => Orotidine 5-phosphate + Diphosphate  (cytosol)
   Genes: (Eggerthella_lenta_DSM11863.CDS.1228 or Eggerthella_lenta_DSM11863.CDS.1228_CDS) or (Eggerthella_lenta_DSM11863.CDS.1040_CDS or Eggerthella_lenta_DSM11863.CDS.48 or Eggerthella_lenta_DSM11863.CDS.1040 or Eggerthella_lenta_DSM11863.CDS.48_CDS)

7. Orotidine-5-Phosphate Decarboxylase (OMPDC), EC 4.1.1.23
   H+ + Orotidine 5-phosphate => CO2 + UMP  (cytosol)
   Genes: Eggerthella_lenta_DSM11863.CDS.355_CDS or Eggerthella_lenta_DSM11863.CDS.355

8. dihydroorotic acid (menaquinone-8) (DHORD5)
   (S)-dihydroorotate + Menaquinone 8 => Menaquinol 8 + Orotate  (cytosol)
   Genes: (Eggerthella_lenta_DSM11863.CDS.353_CDS or Eggerthella_lenta_DSM11863.CDS.353) and (Eggerthella_lenta_DSM11863.CDS.354_CDS or Eggerthella_lenta_DSM11863.CDS.354)

9. yUMP synthetase (YUMPS)
   alpha-D-Ribose 5-phosphate + uracil <=> H2O + Pseudouridine 5-phosphate  (cytosol)
   Genes: ((Eggerthella_lenta_DSM11863.CDS.1777 or Eggerthella_lenta_DSM11863.CDS.1777_CDS) and (Eggerthella_lenta_DSM11863.CDS.2127 or Eggerthella_lenta_DSM11863.CDS.2127_CDS)) or (unknown gene and (Eggerthella_lenta_DSM11863.CDS.465 or Eggerthella_lenta_DSM11863.CDS.465_CDS) and unknown genes and (Eggerthella_lenta_DSM11863.CDS.853_CDS or Eggerthella_lenta_DSM11863.CDS.853))

Genes: Eggerthella_lenta_DSM11863.CDS.340_CDS, Eggerthella_lenta_DSM11863.CDS.340, Eggerthella_lenta_DSM11863.CDS.2819, Eggerthella_lenta_DSM11863.CDS.2819_CDS, Eggerthella_lenta_DSM11863.CDS.2812_CDS, Eggerthella_lenta_DSM11863.CDS.2812, Eggerthella_lenta_DSM11863.CDS.345_CDS, Eggerthella_lenta_DSM11863.CDS.345, Eggerthella_lenta_DSM11863.CDS.344, Eggerthella_lenta_DSM11863.CDS.344_CDS, Eggerthella_lenta_DSM11863.CDS.3106_CDS, Eggerthella_lenta_DSM11863.CDS.3106, Eggerthella_lenta_DSM11863.CDS.354_CDS, Eggerthella_lenta_DSM11863.CDS.354, Eggerthella_lenta_DSM11863.CDS.353_CDS, Eggerthella_lenta_DSM11863.CDS.353, Eggerthella_lenta_DSM11863.CDS.341, Eggerthella_lenta_DSM11863.CDS.341_CDS, Eggerthella_lenta_DSM11863.CDS.355_CDS, Eggerthella_lenta_DSM11863.CDS.355, Eggerthella_lenta_DSM11863.CDS.1228, Eggerthella_lenta_DSM11863.CDS.1228_CDS, Eggerthella_lenta_DSM11863.CDS.1040_CDS, Eggerthella_lenta_DSM11863.CDS.48, Eggerthella_lenta_DSM11863.CDS.1040, Eggerthella_lenta_DSM11863.CDS.48_CDS, Eggerthella_lenta_DSM11863.CDS.1777, Eggerthella_lenta_DSM11863.CDS.1777_CDS, Eggerthella_lenta_DSM11863.CDS.2127, Eggerthella_lenta_DSM11863.CDS.2127_CDS, Eggerthella_lenta_DSM11863.CDS.465, Eggerthella_lenta_DSM11863.CDS.465_CDS, Eggerthella_lenta_DSM11863.CDS.853_CDS, Eggerthella_lenta_DSM11863.CDS.853